SRR9220375.asm1 (Gibbons-Lab/2021_microbiome_course_data): Cell Envelope Biosynthesis
Organism: an organism or community that the file does not name
53 reactions and 58 genes.
The model file names no subsystems; reactions are grouped by the subsystem or pathway that their identifiers have in BiGG, VMH, KEGG or MetaCyc, so a group may be only a fragment of its pathway.

1. 3-hydroxyacyl-[acyl-carrier-protein] dehydratase (n-C8:0) (3HAD80), EC 2.3.1.-, 2.3.1.85, 2.3.1.86, 4.2.1.58, 4.2.1.59, 4.2.1.61
   (R)-3-Hydroxyoctanoyl-[acyl-carrier protein] -> H2O + Trans-Oct-2-enoyl-[acyl-carrier protein]  (cytosol)
   Genes: k141_1531_222 or k141_1615_4 or k141_368_540

2. Enoyl-[acyl-carrier-protein] reductase (NADH) (n-C8:0) (EAR80x), EC 2.3.1.-
   H+ + NADH + Trans-Oct-2-enoyl-[acyl-carrier protein] -> NAD+ + Octanoyl-ACP (n-C8:0ACP)  (cytosol)
   Genes: k141_1309_3 or k141_368_67

3. Fatty-acyl-ACP hydrolase (FA80ACPHi), EC 3.1.2.21
   H2O + Octanoyl-ACP (n-C8:0ACP) -> Acyl carrier protein + H+ + Octanoate (n-C8:0)  (cytosol)
   Genes: k141_1320_100

4. Acyl-[acyl-carrier-protein] synthetase  (n-C14:1) (AACPS2), EC 6.2.1.20
   Acyl carrier protein + ATP + Tetradecenoate (n-C14:1) -> AMP + Diphosphate + Cis-tetradec-7-enoyl-[acyl-carrier protein] (n-C14:1)  (cytosol)
   Genes: k141_1106_4 or k141_695_114 or (k141_368_419 and k141_695_114)

5. Fatty-acyl-ACP hydrolase (FA141ACPHi), EC 3.1.2.14
   H2O + Cis-tetradec-7-enoyl-[acyl-carrier protein] (n-C14:1) -> Acyl carrier protein + H+ + Tetradecenoate (n-C14:1)  (cytosol)
   Genes: k141_117_10 or k141_1320_100

6. Acyl-[acyl-carrier-protein] synthetase  (n-C16:1) (AACPS4)
   Acyl carrier protein + ATP + Hexadecenoate (n-C16:1) -> AMP + Cis-hexadec-9-enoyl-[acyl-carrier protein] (n-C16:1) + Diphosphate  (cytosol)
   Genes: k141_1106_4 or k141_695_114 or (k141_368_419 and k141_695_114)

7. Fatty-acyl-ACP hydrolase (FA161ACPHi), EC 3.1.2.14
   H2O + Cis-hexadec-9-enoyl-[acyl-carrier protein] (n-C16:1) -> Acyl carrier protein + H+ + Hexadecenoate (n-C16:1)  (cytosol)
   Genes: k141_117_10 or k141_1320_100

8. Acyl-[acyl-carrier-protein] synthetase  (n-C12:0) (AACPS7), EC 6.2.1.
   Acyl carrier protein + ATP + Dodecanoate (n-C12:0) -> AMP + Dodecanoyl-ACP (n-C12:0ACP) + Diphosphate  (cytosol)
   Genes: k141_1106_4 or k141_695_114 or (k141_368_419 and k141_695_114)

9. Fatty-acyl-ACP hydrolase (FA120ACPHi), EC 3.1.2.21
   Dodecanoyl-ACP (n-C12:0ACP) + H2O -> Acyl carrier protein + Dodecanoate (n-C12:0) + H+  (cytosol)
   Genes: k141_117_10 or k141_1320_100

10. Acyl-[acyl-carrier-protein] synthetase  (n-C8:0) (AACPS9), EC 6.2.1.
   Acyl carrier protein + ATP + Octanoate (n-C8:0) -> AMP + Octanoyl-ACP (n-C8:0ACP) + Diphosphate  (cytosol)
   Genes: k141_1106_4 or k141_695_114 or (k141_368_419 and k141_695_114)

11. Enoyl-[acyl-carrier-protein] reductase (NADPH) (n-C8:0) (EAR80y), EC 2.3.1.86
   H+ + NADPH + Trans-Oct-2-enoyl-[acyl-carrier protein] -> NADP+ + Octanoyl-ACP (n-C8:0ACP)  (cytosol)
   Genes: k141_368_67

12. D-alanine-D-alanine ligase (reversible) (ALAALAr), EC 6.3.2.4
   2 D-Alanine + ATP <-> ADP + D-Alanyl-D-alanine + H+ + Phosphate  (cytosol)
   Genes: k141_1320_122 or k141_1531_129

13. UDP-N-acetylmuramoyl-L-alanyl-D-glutamyl-meso-2,6-diaminopimeloyl-D-alanyl-D-alanine synthetase (UGMDDS), EC 6.3.2.10
   D-Alanyl-D-alanine + ATP + UDP-N-acetylmuramoyl-L-alanyl-D-gamma-glutamyl-meso-2,6-diaminopimelate -> ADP + H+ + Phosphate + UDP-N-acetylmuramoyl-L-alanyl-D-glutamyl-meso-2,6-diaminopimeloyl-D-alanyl-D-alanine  (cytosol)
   Genes: k141_1531_123 or k141_1598_3

14. Phospho-N-acetylmuramoyl-pentapeptide-transferase (meso-2,6-diaminopimelate) (PAPPT3), EC 2.7.8.13
   Undecaprenyl phosphate + UDP-N-acetylmuramoyl-L-alanyl-D-glutamyl-meso-2,6-diaminopimeloyl-D-alanyl-D-alanine -> Undecaprenyl-diphospho-N-acetylmuramoyl-L-alanyl-D-glutamyl-meso-2,6-diaminopimeloyl-D-alanyl-D-alanine + UMP  (cytosol)
   Genes: k141_1531_124

15. UDP-N-acetylglucosamine-N-acetylmuramyl-(pentapeptide)pyrophosphoryl-undecaprenol N-acetylglucosamine transferase (UAGPT3), EC 2.4.1.227
   UDP-N-acetyl-D-glucosamine + Undecaprenyl-diphospho-N-acetylmuramoyl-L-alanyl-D-glutamyl-meso-2,6-diaminopimeloyl-D-alanyl-D-alanine -> H+ + Undecaprenyl-diphospho-N-acetylmuramoyl-(N-acetylglucosamine)-L-ala-D-glu-meso-2,6-diaminopimeloyl-D-ala-D-ala + UDP  (cytosol)
   Genes: k141_1531_127 or k141_205_1

16. Ethanolamine ammonia-lyase (ETHAAL), EC 4.3.1.7
   Ethanolamine -> Acetaldehyde + Ammonium  (cytosol)
   Genes: k141_550_191 or (k141_550_190 and k141_550_191)

17. Fatty-acid-CoA ligase (decanoate transport via vectoral Co-A coupling) (FACOAL100t2pp)
   ATP [cytosol] + CoA [cytosol] + Decanoate (n-C10:0) [periplasm] + H+ [periplasm] -> AMP [cytosol] + Decanoyl-CoA (n-C10:0CoA) [cytosol] + H+ [cytosol] + Diphosphate [cytosol]
   Genes: k141_1106_4 or k141_1206_163 or k141_1206_302 or k141_1620_1 or k141_550_29 or k141_847_5

18. Fatty-acid-CoA thioesterase (decanoate) (FACOAE100), EC 3.1.2.2
   Decanoyl-CoA (n-C10:0CoA) + H2O -> CoA + Decanoate (n-C10:0) + H+  (cytosol)
   Genes: k141_1320_52

19. Fatty-acid-CoA ligase (dodecanoate transport via vectoral Co-A coupling) (FACOAL120t2pp)
   ATP [cytosol] + CoA [cytosol] + Dodecanoate (n-C12:0) [periplasm] + H+ [periplasm] -> AMP [cytosol] + Dodecanoyl-CoA (n-C12:0CoA) [cytosol] + H+ [cytosol] + Diphosphate [cytosol]
   Genes: k141_1106_4 or k141_1206_163 or k141_1206_302 or k141_1620_1 or k141_550_29 or k141_847_5

20. Fatty-acid-CoA thioesterase (dodecanoate) (FACOAE120), EC 3.1.2.2
   Dodecanoyl-CoA (n-C12:0CoA) + H2O -> CoA + Dodecanoate (n-C12:0) + H+  (cytosol)
   Genes: k141_1320_52

21. Fatty-acid-CoA ligase (tetradecanoate transport via vectoral Co-A coupling) (FACOAL140t2pp)
   ATP [cytosol] + CoA [cytosol] + H+ [periplasm] + Tetradecanoate (n-C14:0) [periplasm] -> AMP [cytosol] + H+ [cytosol] + Diphosphate [cytosol] + Tetradecanoyl-CoA (n-C14:0CoA) [cytosol]
   Genes: k141_1106_4 or k141_1206_163 or k141_1206_302 or k141_1620_1 or k141_550_29 or k141_847_5

22. Fatty-acid-CoA thioesterase (tetradecanoate) (FACOAE140), EC 3.1.2.2
   H2O + Tetradecanoyl-CoA (n-C14:0CoA) -> CoA + H+ + Tetradecanoate (n-C14:0)  (cytosol)
   Genes: k141_1320_52

23. Fatty-acid-CoA ligase (tetradecenoate transport via vectoral Co-A coupling) (FACOAL141t2pp)
   ATP [cytosol] + CoA [cytosol] + H+ [periplasm] + Tetradecenoate (n-C14:1) [periplasm] -> AMP [cytosol] + H+ [cytosol] + Diphosphate [cytosol] + Tetradecenoyl-CoA (n-C14:1CoA) [cytosol]
   Genes: k141_1106_4 or k141_1206_163 or k141_1206_302 or k141_1620_1 or k141_550_29 or k141_847_5

24. Fatty-acid-CoA thioesterase (tetradecenoate) (FACOAE141)
   H2O + Tetradecenoyl-CoA (n-C14:1CoA) -> CoA + H+ + Tetradecenoate (n-C14:1)  (cytosol)
   Genes: k141_1320_52

25. Fatty-acid-CoA ligase (hexadecanoate transport via vectoral Co-A coupling) (FACOAL160t2pp)
   ATP [cytosol] + CoA [cytosol] + H+ [periplasm] + Hexadecanoate (n-C16:0) [periplasm] -> AMP [cytosol] + H+ [cytosol] + Palmitoyl-CoA (n-C16:0CoA) [cytosol] + Diphosphate [cytosol]
   Genes: k141_1106_4 or k141_1206_163 or k141_1206_302 or k141_1620_1 or k141_550_29 or k141_847_5

26. Fatty-acid-CoA thioesterase (hexadecanoate) (FACOAE160), EC 3.1.2.2, 3.1.2.22
   H2O + Palmitoyl-CoA (n-C16:0CoA) -> CoA + H+ + Hexadecanoate (n-C16:0)  (cytosol)
   Genes: k141_1320_52

27. Fatty-acid-CoA ligase (hexadecenoate transport via vectoral Co-A coupling) (FACOAL161t2pp)
   ATP [cytosol] + CoA [cytosol] + H+ [periplasm] + Hexadecenoate (n-C16:1) [periplasm] -> AMP [cytosol] + H+ [cytosol] + Hexadecenoyl-CoA (n-C16:1CoA) [cytosol] + Diphosphate [cytosol]
   Genes: k141_1106_4 or k141_1206_163 or k141_1206_302 or k141_1620_1 or k141_550_29 or k141_847_5

28. Fatty-acid-CoA thioesterase (hexadecenoate) (FACOAE161)
   H2O + Hexadecenoyl-CoA (n-C16:1CoA) -> CoA + H+ + Hexadecenoate (n-C16:1)  (cytosol)
   Genes: k141_1320_52

29. Fatty-acid-CoA ligase (octadecanoate transport via vectoral Co-A coupling) (FACOAL180t2pp)
   ATP [cytosol] + CoA [cytosol] + H+ [periplasm] + Octadecanoate (n-C18:0) [periplasm] -> AMP [cytosol] + H+ [cytosol] + Diphosphate [cytosol] + Stearoyl-CoA (n-C18:0CoA) [cytosol]
   Genes: k141_1106_4 or k141_1206_163 or k141_1206_302 or k141_1620_1 or k141_550_29 or k141_847_5

30. Fatty-acid-CoA thioesterase (octadecanoate) (FACOAE180), EC 3.1.2.2
   H2O + Stearoyl-CoA (n-C18:0CoA) -> CoA + H+ + Octadecanoate (n-C18:0)  (cytosol)
   Genes: k141_1320_52

31. Fatty-acid-CoA ligase (octadecenoate transport via vectoral Co-A coupling) (FACOAL181t2pp)
   ATP [cytosol] + CoA [cytosol] + H+ [periplasm] + Octadecenoate (n-C18:1) [periplasm] -> AMP [cytosol] + H+ [cytosol] + Octadecenoyl-CoA (n-C18:1CoA) [cytosol] + Diphosphate [cytosol]
   Genes: k141_1106_4 or k141_1206_163 or k141_1206_302 or k141_1620_1 or k141_550_29 or k141_847_5

32. Fatty-acid-CoA thioesterase (octadecenoate) (FACOAE181)
   H2O + Octadecenoyl-CoA (n-C18:1CoA) -> CoA + H+ + Octadecenoate (n-C18:1)  (cytosol)
   Genes: k141_1320_52

33. Fatty-acid-CoA ligase (hexanoate transport via vectoral Co-A coupling) (FACOAL60t2pp)
   ATP [cytosol] + CoA [cytosol] + H+ [periplasm] + Hexanoate (n-C6:0) [periplasm] -> AMP [cytosol] + H+ [cytosol] + Hexanoyl-CoA (n-C6:0CoA) [cytosol] + Diphosphate [cytosol]
   Genes: k141_1106_4 or k141_1206_163 or k141_1206_302 or k141_1620_1 or k141_550_29 or k141_847_5

34. Fatty-acid-CoA thioesterase (hexanoate) (FACOAE60)
   H2O + Hexanoyl-CoA (n-C6:0CoA) -> CoA + H+ + Hexanoate (n-C6:0)  (cytosol)
   Genes: k141_1320_52

35. Fatty-acid-CoA ligase (octanoate transport via vectoral Co-A coupling) (FACOAL80t2pp)
   ATP [cytosol] + CoA [cytosol] + H+ [periplasm] + Octanoate (n-C8:0) [periplasm] -> AMP [cytosol] + H+ [cytosol] + Octanoyl-CoA (n-C8:0CoA) [cytosol] + Diphosphate [cytosol]
   Genes: k141_1106_4 or k141_1206_163 or k141_1206_302 or k141_1620_1 or k141_550_29 or k141_847_5

36. Fatty-acid-CoA thioesterase (octanoate) (FACOAE80)
   H2O + Octanoyl-CoA (n-C8:0CoA) -> CoA + H+ + Octanoate (n-C8:0)  (cytosol)
   Genes: k141_1320_52

37. Glucosamine-1-phosphate N-acetyltransferase (G1PACT), EC 2.3.1.157, 2.3.1.4
   Acetyl-CoA + D-Glucosamine 1-phosphate -> N-Acetyl-D-glucosamine 1-phosphate + CoA + H+  (cytosol)
   Genes: k141_203_198

38. UDP-N-acetylglucosamine diphosphorylase (UAGDP), EC 2.7.7.23
   N-Acetyl-D-glucosamine 1-phosphate + H+ + UTP -> Diphosphate + UDP-N-acetyl-D-glucosamine  (cytosol)
   Genes: k141_203_198

39. UDP-N-acetylglucosamine 1-carboxyvinyltransferase (UAGCVT), EC 2.5.1.7
   Phosphoenolpyruvate + UDP-N-acetyl-D-glucosamine -> Phosphate + UDP-N-acetyl-3-O-(1-carboxyvinyl)-D-glucosamine  (cytosol)
   Genes: k141_34_5 or k141_972_190

40. UDP-N-acetylenolpyruvoylglucosamine reductase (UAPGR), EC 1.3.1.98
   H+ + NADPH + UDP-N-acetyl-3-O-(1-carboxyvinyl)-D-glucosamine -> NADP+ + UDP-N-acetylmuramate  (cytosol)
   Genes: k141_1283_3 or k141_1344_1 or k141_648_40

41. UDP-N-acetylmuramoyl-L-alanine synthetase (UAMAS), EC 6.3.2.8
   L-Alanine + ATP + UDP-N-acetylmuramate -> ADP + H+ + Phosphate + UDP-N-acetylmuramoyl-L-alanine  (cytosol)
   Genes: k141_1073_20 or k141_1531_128 or k141_205_2

42. UDP-N-acetylmuramoyl-L-alanyl-D-glutamate synthetase (UAMAGS), EC 6.3.2.9
   ATP + D-Glutamate + UDP-N-acetylmuramoyl-L-alanine -> ADP + H+ + Phosphate + UDP-N-acetylmuramoyl-L-alanyl-D-glutamate  (cytosol)
   Genes: k141_1196_3 or k141_1531_125

43. UDP-N-acetylmuramoyl-L-alanyl-D-glutamyl-meso-2,6-diaminopimelate synthetase (UAAGDS), EC 6.3.2.13
   Meso-2,6-Diaminoheptanedioate + ATP + UDP-N-acetylmuramoyl-L-alanyl-D-glutamate -> ADP + H+ + Phosphate + UDP-N-acetylmuramoyl-L-alanyl-D-gamma-glutamyl-meso-2,6-diaminopimelate  (cytosol)
   Genes: k141_1196_1 or k141_1531_122

44. UTP-glucose-1-phosphate uridylyltransferase (irreversible) (GALUi), EC 2.7.7.64, 2.7.7.9
   D-Glucose 1-phosphate + H+ + UTP -> Diphosphate + UDPglucose  (cytosol)
   Genes: k141_368_195 or k141_770_189 or (k141_368_195 and k141_770_186)

45. Glutamine-fructose-6-phosphate transaminase (GF6PTA), EC 2.6.1.16
   D-Fructose 6-phosphate + L-Glutamine -> D-Glucosamine 6-phosphate + L-Glutamate  (cytosol)
   Genes: k141_203_197

46. Phosphoglucosamine mutase (PGAMT), EC 5.4.2.10
   D-Glucosamine 1-phosphate <-> D-Glucosamine 6-phosphate  (cytosol)
   Genes: k141_1472_5 or k141_972_177

47. Glutamate racemase (GLUR), EC 5.1.1.3
   D-Glutamate <-> L-Glutamate  (cytosol)
   Genes: k141_491_2 or k141_685_115

48. Myo-inositol 1-phosphatase (MI1PP), EC 3.1.3.25
   H2O + 1D-myo-Inositol 1-phosphate -> Myo-Inositol + Phosphate  (cytosol)
   Genes: k141_1073_34 or k141_197_2 or k141_29_1 or k141_550_269

49. Undecaprenyl-diphosphatase (UDCPDP)
   H2O + Undecaprenyl diphosphate -> H+ + Phosphate + Undecaprenyl phosphate  (cytosol)
   Genes: k141_1592_103 or k141_368_78 or k141_719_6 or k141_972_70

50. Undecaprenyl-diphosphatase (periplasm) (UDCPDPex)
   H2O + Undecaprenyl diphosphate -> H+ + Phosphate + Undecaprenyl phosphate  (extracellular space)
   Genes: k141_972_70

51. GDP-mannose mannosyl hydrolase (GDPMNH)
   GDP-D-mannose + H2O -> GDP + H+ + D-Mannose  (cytosol)
   Genes: k141_770_177

52. GDP-mannose phyrophosphatase (GDPMNP), EC 3.6.1.-, 3.6.1.21
   GDP-D-mannose + H2O -> GMP + 2 H+ + D-Mannose 1-phosphate  (cytosol)
   Genes: k141_550_208

53. Mannose-1-phosphate guanylyltransferase (GDP) (MAN1PT2), EC 2.7.7.22
   GDP + H+ + D-Mannose 1-phosphate -> GDP-D-mannose + Phosphate  (cytosol)
   Genes: k141_1016_1 or k141_770_179 or k141_770_189